One subsystem of Model Exported from COBRA Toolbox (emilpaulitz/PCM), a genome-scale metabolic model of an organism or community that the file does not name: 5 reactions and 9 genes.

1. N2-acetyl-L-ornithine amidohydrolase, EC 3.5.1.14, 3.5.1.16
   H2O, water + N-Acetylornithine → Acetate + L-Ornithine + H+, proton  (chloroplast)
   Genes: Potri.001G143200 or Potri.003G091100
   Note: Evidence and GPR from Uniprot or BRENDA

2. N2-Acetyl-L-ornithine:2-oxoglutarate aminotransferase, EC 2.6.1.11
   alpha-Ketoglutarate, 2-Oxoglutarate + H+, proton + N-Acetylornithine ⇌ Glutamate + N-Acetyl-L-glutamate 5-semialdehyde  (chloroplast)
   Genes: LOC122001164 or LOC122005445

3. acetyl-CoA:L-glutamate N-acetyltransferase, EC 2.3.1.1
   [FA0705] CoA 2:0 [Acetyl coenzyme A] + Glutamate + H+, proton ⇌ CoA + N-Acetyl-L-glutamate  (chloroplast)
   Genes: LOC122003041 or LOC122007296

4. ATP:N-acetyl-L-glutamate 5-phosphotransferase, EC 2.7.2.8
   Adenosine 5-triphosphate + H+, proton + N-Acetyl-L-glutamate ⇌ Adenosine 5-diphosphate + N-Acetyl-L-glutamate 5-phosphate  (chloroplast)
   Genes: LOC121989279 or LOC121998230

5. N-acetyl-L-glutamate-5-semialdehyde:NADP+ 5-oxidoreductase (phosphrylating), EC 1.2.1.38
   NADP+ + Orthophosphate + H+, proton + N-Acetyl-L-glutamate 5-semialdehyde ⇌ NADPH + N-Acetyl-L-glutamate 5-phosphate  (chloroplast)
   Genes: LOC122038727

Genes: LOC122001164, LOC122005445, LOC121989279, LOC121998230, LOC122038727, LOC122003041, LOC122007296, Potri.001G143200, Potri.003G091100

Subsystem: MetaCyc:L-ornithine biosynthesis I